Model Exported from COBRA Toolbox (hongzhonglu/yeast_GEM_multi_omics_analysis): Biosynthesis of unsaturated fatty acids
Organism: Saccharomyces cerevisiae S288C
27 reactions and 7 genes.

- lauroyl-CoA + malonyl-CoA + H+ → carbon dioxide + coenzyme A + 3-oxotetradecanoyl-CoA in the cytoplasm. elongase I (3-oxotetradecanoyl-CoA), encoded by ELO1 [YJL196C].
- H+ + 3-oxotetradecanoyl-CoA + NADPH → NADP(+) + (S)-3-hydroxytetradecanoyl-CoA in the cytoplasm. B-ketoacyl-CoA reductase ((S)-3-hydroxytetradecanoyl-CoA), encoded by IFA38 [YBR159W].
- H+ + NADPH + trans-tetradec-2-enoyl-CoA → myristoyl-CoA + NADP(+) in the cytoplasm. trans-2-enoyl-CoA reductase (n-C14:0CoA), encoded by TSC13 [YDL015C].
- malonyl-CoA + H+ + myristoyl-CoA → carbon dioxide + coenzyme A + 3-oxopalmitoyl-CoA in the cytoplasm. elongase I (3-oxopalmitoyl-CoA), encoded by ELO1 [YJL196C].
- H+ + 3-oxopalmitoyl-CoA + NADPH → NADP(+) + (S)-3-hydroxypalmitoyl-CoA in the cytoplasm. B-ketoacyl-CoA reductase ((S)-3-hydroxypalmitoyl-CoA), encoded by IFA38 [YBR159W].
- H+ + NADPH + trans-hexadec-2-enoyl-CoA → palmitoyl-CoA + NADP(+) in the cytoplasm. trans-2-enoyl-CoA reductase (n-C16:0CoA), encoded by TSC13 [YDL015C].
- malonyl-CoA + H+ + palmitoyl-CoA → carbon dioxide + coenzyme A + 3-oxooctadecanoyl-CoA in the cytoplasm. elongase II (3-oxooctadecanoyl-CoA), encoded by ELO2 [YCR034W].
- H+ + 3-oxooctadecanoyl-CoA + NADPH → NADP(+) + 3-hydroxyoctadecanoyl-CoA in the cytoplasm. B-ketoacyl-CoA reductase (3-hydroxyoctadecanoyl-CoA), encoded by IFA38 [YBR159W].
- 3-hydroxyoctadecanoyl-CoA ⇌ H2O + trans-octadec-2-enoyl-CoA in the cytoplasm. B-hydroxyacyl-CoA dehydratase (trans-octadec-2-enoyl-CoA), encoded by PHS1 [YJL097W].
- H+ + NADPH + trans-octadec-2-enoyl-CoA → stearoyl-CoA + NADP(+) in the cytoplasm. trans-2-enoyl-CoA reductase (n-C18:0CoA), encoded by TSC13 [YDL015C].
- malonyl-CoA + H+ + stearoyl-CoA → carbon dioxide + coenzyme A + 3-oxoicosanoyl-CoA in the cytoplasm. elongase II or III (3-oxoicosanoyl-CoA), encoded by ELO2 [YCR034W] or ELO3 [YLR372W].
- H+ + 3-oxoicosanoyl-CoA + NADPH → NADP(+) + 3-hydroxyicosanoyl-CoA in the cytoplasm. B-ketoacyl-CoA reductase (3-hydroxyicosanoyl-CoA), encoded by IFA38 [YBR159W].
- H+ + stearoyl-CoA + oxygen + NADH → 2 H2O + NAD + oleoyl-CoA in the cytoplasm. stearoyl-CoA desaturase (n-C18:0CoA -> n-C18:1CoA), ER membrane, encoded by OLE1 [YGL055W].
- H+ + palmitoyl-CoA + oxygen + NADH → 2 H2O + palmitoleoyl-CoA(4-) + NAD in the cytoplasm. palmitoyl-CoA desaturase (n-C16:0CoA -> n-C16:1CoA), ER membrane, encoded by OLE1 [YGL055W].
- H+ + NADPH + trans-icos-2-enoyl-CoA → icosanoyl-CoA + NADP(+) in the cytoplasm. trans-2-enoyl-CoA reductase (n-C20:0CoA), encoded by TSC13 [YDL015C].
- malonyl-CoA + H+ + icosanoyl-CoA → carbon dioxide + coenzyme A + 3-oxodocosanoyl-CoA in the cytoplasm. elongase II or III (3-oxodocosanoyl-CoA), encoded by ELO2 [YCR034W] or ELO3 [YLR372W].
- H+ + 3-oxodocosanoyl-CoA + NADPH → NADP(+) + 3-hydroxydocosanoyl-CoA in the cytoplasm. B-ketoacyl-CoA reductase (3-hydroxydocosanoyl-CoA), encoded by IFA38 [YBR159W].
- 3-hydroxydocosanoyl-CoA ⇌ H2O + trans-docos-2-enoyl-CoA in the cytoplasm. B-hydroxyacyl-CoA dehydratase (trans-docos-2-enoyl-CoA), encoded by PHS1 [YJL097W].
- H+ + NADPH + trans-docos-2-enoyl-CoA → docosanoyl-CoA + NADP(+) in the cytoplasm. trans-2-enoyl-CoA reductase (n-C22:0CoA), encoded by TSC13 [YDL015C].
- malonyl-CoA + H+ + docosanoyl-CoA → carbon dioxide + coenzyme A + 3-oxotetracosanoyl-CoA in the cytoplasm. elongase II or III (3-oxotetracosanoyl-CoA), encoded by ELO2 [YCR034W] or ELO3 [YLR372W].
- H+ + 3-oxotetracosanoyl-CoA + NADPH → NADP(+) + 3-hydroxytetracosanoyl-CoA in the cytoplasm. B-ketoacyl-CoA reductase (3-hydroxytetracosanoyl-CoA), encoded by IFA38 [YBR159W]. MetaNetX ID curated (PR #220)
- 3-hydroxytetracosanoyl-CoA → H2O + trans-tetracos-2-enoyl-CoA in the cytoplasm. B-hydroxyacyl-CoA dehydratase (trans-tetracos-2-enoyl-CoA), encoded by PHS1 [YJL097W]. MetaNetX ID curated (PR #220) | rxnDirection curated (PR #227)
- H+ + NADPH + trans-tetracos-2-enoyl-CoA → tetracosanoyl-CoA + NADP(+) in the cytoplasm. trans-2-enoyl-CoA reductase (n-C24:0CoA), encoded by TSC13 [YDL015C].
- malonyl-CoA + H+ + tetracosanoyl-CoA → carbon dioxide + coenzyme A + 3-oxohexacosanoyl-CoA in the cytoplasm. elongase III (3-oxohexacosanoyl-CoA), encoded by ELO3 [YLR372W].
- H+ + 3-oxohexacosanoyl-CoA + NADPH → NADP(+) + (S)-3-hydroxyhexacosanoyl-CoA in the cytoplasm. B-ketoacyl-CoA reductase ((S)-3-hydroxyhexacosanoyl-CoA), encoded by IFA38 [YBR159W].
- H+ + NADPH + trans-hexacos-2-enoyl-CoA → NADP(+) + hexacosanoyl-CoA in the cytoplasm. trans-2-enoyl-CoA reductase (n-C26:0CoA), encoded by TSC13 [YDL015C].
- H2O + trans-2,cis-9-octadecadienoyl-CoA → coenzyme A + H+ + (9Z,12Z)-octadecadienoate in the cytoplasm. palmitoyl-CoA hydrolase, no gene assigned. metabolites observed in metabolomics data (PR #156)